One subsystem of test (samseaver/omic_amn_mm), a genome-scale metabolic model of Arabidopsis thaliana: 42 reactions and 15 genes.
The model file names no subsystems; reactions are grouped by the subsystem or pathway that their identifiers have in BiGG, VMH, KEGG or MetaCyc, so a group may be only a fragment of its pathway.

1. Palmitate:CoA ligase (AMP-forming), EC 6.2.1.3
   ATP + CoA + Palmitate => PPi + AMP + H+ + Palmitoyl-CoA  (stroma)
   Genes: LACS9

2. Acetyl-CoA:carbon-dioxide ligase (ADP-forming), EC 6.4.1.2
   ATP + Acetyl-CoA + H2CO3 => ADP + Phosphate + H+ + Malonyl-CoA  (stroma)
   Genes: (ACC2 and ACC2 and ACC2) or (accD and CAC3 and (CAC1 or BCCP2) and CAC2)

3. malonyl-ACP:[acyl-carrier-protein] transferase, EC 2.3.1.39, 2.3.1.85, 2.3.1.86
   H+ + Malonyl-CoA + ACP => CoA + Malonyl-acyl-carrierprotein-  (stroma)
   Genes: EMB3147

4. Octanoyl-[acyl-carrier protein]:malonyl-[acyl-carrier-protein], EC 2.3.1.179, 2.3.1.180, 2.3.1.41
   Octanoyl-ACP + Malonyl-acyl-carrierprotein- => CO2 + 3-oxodecanoyl-acp + ACP  (stroma)
   Genes: KASI

5. (3R)-3-Hydroxydecanoyl-[acyl-carrier-protein]:NADP+ oxidoreductase, EC 1.1.1.100, 2.3.1.85, 2.3.1.86
   NADPH + H+ + 3-oxodecanoyl-acp => NADP + (R)-3-Hydroxydecanoyl-[acyl-carrier protein]  (stroma)

6. (3R)-3-Hydroxydecanoyl-[acyl-carrier-protein]:NADP+ oxidoreductase, EC 1.1.1.100, 2.3.1.85, 2.3.1.86
   NADP + (R)-3-Hydroxydecanoyl-[acyl-carrier protein] => NADPH + H+ + 3-oxodecanoyl-acp  (stroma)
   Genes: AT1G24360

7. Octanoyl-[acyl-carrier protein]:malonyl-[acyl-carrier-protein], EC 2.3.1.179, 2.3.1.180, 2.3.1.41
   CO2 + 3-oxodecanoyl-acp + ACP => Octanoyl-ACP + Malonyl-acyl-carrierprotein-  (stroma)

8. Octanoyl-[acyl-carrier protein]:malonyl-CoA, EC 1.3.1.9, 2.3.1.86
   NAD + Octanoyl-ACP => NADH + H+ + (2E)-Octenoyl-[acp]  (stroma)
   Genes: MOD1

9. Octanoyl-[acyl-carrier protein]:malonyl-CoA, EC 1.3.1.9, 2.3.1.86
   NADH + H+ + (2E)-Octenoyl-[acp] => NAD + Octanoyl-ACP  (stroma)

10. dodecanoyl-[acyl-carrier-protein]:malonyl-[acyl-carrier-protein], EC 2.3.1.179, 2.3.1.180, 2.3.1.41
   Dodecanoyl-ACP + Malonyl-acyl-carrierprotein- => CO2 + 3-oxotetradecanoyl-acp + ACP  (stroma)
   Genes: KASI

11. (3R)-3-Hydroxytetradecanoyl-[acyl-carrier-protein]:NADP+, EC 1.1.1.100, 2.3.1.85, 2.3.1.86
   NADPH + 3-oxotetradecanoyl-acp => NADP + HMA  (stroma)

12. (3R)-3-Hydroxypalmitoyl-[acyl-carrier-protein] hydro-lyase, EC 2.3.1.85, 2.3.1.86, 4.2.1.59
   HMA => H2O + (2E)-Tetradecenoyl-[acp]  (stroma)
   Genes: AT2G22230 or AT5G10160

13. (3R)-3-Hydroxypalmitoyl-[acyl-carrier-protein] hydro-lyase, EC 2.3.1.85, 2.3.1.86, 4.2.1.59
   H2O + (2E)-Tetradecenoyl-[acp] => HMA  (stroma)

14. (3R)-3-Hydroxytetradecanoyl-[acyl-carrier-protein]:NADP+, EC 1.1.1.100, 2.3.1.85, 2.3.1.86
   NADP + HMA => NADPH + 3-oxotetradecanoyl-acp  (stroma)
   Genes: AT1G24360

15. dodecanoyl-[acyl-carrier-protein]:malonyl-[acyl-carrier-protein], EC 2.3.1.179, 2.3.1.180, 2.3.1.41
   CO2 + 3-oxotetradecanoyl-acp + ACP => Dodecanoyl-ACP + Malonyl-acyl-carrierprotein-  (stroma)

16. Dodecanoyl-[acyl-carrier protein]:malonyl-CoA, EC 1.3.1.9, 2.3.1.86
   NAD + Dodecanoyl-ACP => NADH + 2 H+ + (2E)-Dodecenoyl-[acp]  (stroma)
   Genes: MOD1

17. Dodecanoyl-[acyl-carrier protein]:malonyl-CoA, EC 1.3.1.9, 2.3.1.86
   NADH + 2 H+ + (2E)-Dodecenoyl-[acp] => NAD + Dodecanoyl-ACP  (stroma)

18. Dodecanoyl-[acyl-carrier-protein] hydrolase, EC 3.1.2.14, 3.1.2.21
   H2O + Dodecanoyl-ACP => H+ + ddca + ACP  (stroma)

19. Dodecanoyl-[acyl-carrier-protein] hydrolase, EC 3.1.2.14, 3.1.2.21
   H+ + ddca + ACP => H2O + Dodecanoyl-ACP  (stroma)

20. butyryl-[acyl-carrier protein]:malonyl-[acyl-carrier-protein], EC 2.3.1.179, 2.3.1.180, 2.3.1.41
   CO2 + 3-Oxohexanoyl-[acp] + ACP => Butyryl-ACP + Malonyl-acyl-carrierprotein-  (stroma)

21. butyryl-[acyl-carrier protein]:malonyl-[acyl-carrier-protein], EC 2.3.1.179, 2.3.1.180, 2.3.1.41
   Butyryl-ACP + Malonyl-acyl-carrierprotein- => CO2 + 3-Oxohexanoyl-[acp] + ACP  (stroma)
   Genes: KASI

22. (3R)-3-Hydroxyhexanoyl-[acyl-carrier-protein]:NADP+ oxidoreductase, EC 1.1.1.100, 2.3.1.85, 2.3.1.86
   NADPH + 3-Oxohexanoyl-[acp] => NADP + D-3-Hydroxyhexanoyl-[acp]  (stroma)

23. (3R)-3-Hydroxybutanoyl-[acyl-carrier-protein] hydro-lyase, EC 2.3.1.85, 2.3.1.86, 4.2.1.58
   D-3-Hydroxyhexanoyl-[acp] => H2O + (2E)-Hexenoyl-[acp]  (stroma)
   Genes: AT2G22230 or AT5G10160

24. Hexanoyl-[acyl-carrier protein]:malonyl-CoA, EC 1.3.1.9, 2.3.1.86
   NADH + H+ + (2E)-Hexenoyl-[acp] => NAD + Hexanoyl-ACP  (stroma)

25. Hexanoyl-[acyl-carrier protein]:malonyl-CoA, EC 1.3.1.9, 2.3.1.86
   NAD + Hexanoyl-ACP => NADH + H+ + (2E)-Hexenoyl-[acp]  (stroma)
   Genes: MOD1

26. (3R)-3-Hydroxybutanoyl-[acyl-carrier-protein] hydro-lyase, EC 2.3.1.85, 2.3.1.86, 4.2.1.58
   H2O + (2E)-Hexenoyl-[acp] => D-3-Hydroxyhexanoyl-[acp]  (stroma)

27. (3R)-3-Hydroxyhexanoyl-[acyl-carrier-protein]:NADP+ oxidoreductase, EC 1.1.1.100, 2.3.1.85, 2.3.1.86
   NADP + D-3-Hydroxyhexanoyl-[acp] => NADPH + 3-Oxohexanoyl-[acp]  (stroma)
   Genes: AT1G24360

28. hexanoyl-[acyl-carrier protein]:malonyl-[acyl-carrier-protein], EC 2.3.1.179, 2.3.1.180, 2.3.1.41
   H+ + Hexanoyl-ACP + Malonyl-acyl-carrierprotein- => CO2 + 3-oxooctanoyl-acp + ACP  (stroma)
   Genes: KASI

29. hexanoyl-[acyl-carrier protein]:malonyl-[acyl-carrier-protein], EC 2.3.1.179, 2.3.1.180, 2.3.1.41
   CO2 + 3-oxooctanoyl-acp + ACP => H+ + Hexanoyl-ACP + Malonyl-acyl-carrierprotein-  (stroma)

30. Decanoyl-[acyl-carrier protein]:malonyl-[acyl-carrier-protein], EC 2.3.1.179, 2.3.1.180, 2.3.1.41
   Decanoyl-ACP + Malonyl-acyl-carrierprotein- => CO2 + 3-oxododecanoyl-acp + ACP  (stroma)
   Genes: KASI

31. (3R)-3-Hydroxydodecanoyl-[acyl-carrier-protein]:NADP+ oxidoreductase, EC 1.1.1.100, 2.3.1.85, 2.3.1.86
   NADPH + 3-oxododecanoyl-acp => NADP + D-3-Hydroxydodecanoyl-[acp]  (stroma)

32. (3R)-3-Hydroxybutanoyl-[acyl-carrier-protein] hydro-lyase, EC 2.3.1.85, 2.3.1.86, 4.2.1.58
   D-3-Hydroxydodecanoyl-[acp] => H2O + (2E)-Dodecenoyl-[acp]  (stroma)
   Genes: AT2G22230 or AT5G10160

33. (3R)-3-Hydroxybutanoyl-[acyl-carrier-protein] hydro-lyase, EC 2.3.1.85, 2.3.1.86, 4.2.1.58
   H2O + (2E)-Dodecenoyl-[acp] => D-3-Hydroxydodecanoyl-[acp]  (stroma)

34. (3R)-3-Hydroxydodecanoyl-[acyl-carrier-protein]:NADP+ oxidoreductase, EC 1.1.1.100, 2.3.1.85, 2.3.1.86
   NADP + D-3-Hydroxydodecanoyl-[acp] => NADPH + 3-oxododecanoyl-acp  (stroma)
   Genes: AT1G24360

35. Decanoyl-[acyl-carrier protein]:malonyl-[acyl-carrier-protein], EC 2.3.1.179, 2.3.1.180, 2.3.1.41
   CO2 + 3-oxododecanoyl-acp + ACP => Decanoyl-ACP + Malonyl-acyl-carrierprotein-  (stroma)

36. beta-ketoacyl-ACP synthase (2), EC 2.3.1.180
   Acetyl-CoA + Malonyl-acyl-carrierprotein- => CoA + CO2 + Acetoacetyl-ACP  (stroma)
   Genes: KAS III

37. beta-ketoacyl-ACP synthase (2), EC 2.3.1.180
   CoA + CO2 + Acetoacetyl-ACP => Acetyl-CoA + Malonyl-acyl-carrierprotein-  (stroma)

38. malonyl-ACP:[acyl-carrier-protein] transferase, EC 2.3.1.39, 2.3.1.85, 2.3.1.86
   CoA + Malonyl-acyl-carrierprotein- => H+ + Malonyl-CoA + ACP  (stroma)

39. rxn11700, EC 3.1.2.14
   H+ + ocdca + ACP => H2O + Stearoyl-[acyl-carrier protein]  (stroma)

40. rxn11700, EC 3.1.2.14
   H2O + Stearoyl-[acyl-carrier protein] => H+ + ocdca + ACP  (stroma)
   Genes: FATB

41. rxn07579, EC 1.3.1.-, 1.3.1.9
   NAD + Stearoyl-[acyl-carrier protein] => NADH + H+ + (2E)-Octadecenoyl-[acp]  (stroma)

42. rxn07579, EC 1.3.1.-, 1.3.1.9
   NADH + H+ + (2E)-Octadecenoyl-[acp] => NAD + Stearoyl-[acyl-carrier protein]  (stroma)
   Genes: MOD1

Genes: ACC2, accD, CAC3, CAC1, BCCP2, CAC2, LACS9, MOD1, AT2G22230, AT5G10160, AT1G24360, KASI, EMB3147, KAS III, FATB

Subsystem: Fatty acid biosynthesis